alkane biosynthesis II in Nostoc punctiforme
Subsystem of Nostoc-punctiforme (paromita98/RECONSTRUCTION-OF-GENOME-SCALE-METABOLIC-MODEL), a genome-scale metabolic model of Nostoc punctiforme. It holds 33 reactions and 1 gene.

1. Butanoate:CoA ligase (AMP-forming), EC 6.2.1.3
   ATP + CoA + Butyrate -> PPi + H+ + AMP + Butyryl-CoA  (cytosol)
   Genes: NC_010628_1_2510864_2509407

2. Palmitate:CoA ligase (AMP-forming), EC 6.2.1.3
   ATP + CoA + Palmitate -> PPi + H+ + AMP + Palmitoyl-CoA  (cytosol)
   Genes: NC_010628_1_2510864_2509407

3. FACOAL140(ISO), EC 6.2.1.3
   ATP + CoA + fa1 -> PPi + AMP + fa1coa  (cytosol)
   Genes: NC_010628_1_2510864_2509407

4. FACOAL150(anteiso), EC 6.2.1.3
   ATP + CoA + fa4 -> PPi + AMP + fa4coa  (cytosol)
   Genes: NC_010628_1_2510864_2509407

5. FACOAL150(ISO), EC 6.2.1.3
   ATP + CoA + fa3 -> PPi + AMP + fa3coa  (cytosol)
   Genes: NC_010628_1_2510864_2509407

6. FACOAL160(ISO), EC 6.2.1.3
   ATP + CoA + fa6 -> PPi + AMP + fa6coa  (cytosol)
   Genes: NC_010628_1_2510864_2509407

7. FACOAL170(anteiso), EC 6.2.1.3
   ATP + CoA + fa12 -> PPi + AMP + fa12coa  (cytosol)
   Genes: NC_010628_1_2510864_2509407

8. FACOAL170(ISO), EC 6.2.1.3
   ATP + CoA + fa11 -> PPi + AMP + fa11coa  (cytosol)
   Genes: NC_010628_1_2510864_2509407

9. acyl-coenzyme A ligase, EC 6.2.1.3
   ATP + CoA + Myristic acid -> PPi + H+ + AMP + Myristoyl-CoA  (cytosol)
   Genes: NC_010628_1_2510864_2509407

10. fatty-acid-CoA ligase (decanoate transport via vectoral Co-A coupling), EC 6.2.1.3
   ATP [cytosol] + CoA [cytosol] + H+ [extracellular space] + Decanoate [extracellular space] -> PPi [cytosol] + 2 H+ [cytosol] + AMP [cytosol] + Decanoyl-CoA [cytosol]
   Genes: NC_010628_1_2510864_2509407

11. fatty-acid-CoA ligase (dodecanoate transport via vectoral Co-A coupling), EC 6.2.1.3
   ATP [cytosol] + CoA [cytosol] + H+ [extracellular space] + ddca [extracellular space] -> PPi [cytosol] + 2 H+ [cytosol] + AMP [cytosol] + Lauroyl-CoA [cytosol]
   Genes: NC_010628_1_2510864_2509407

12. fatty-acid-CoA ligase (tetradecanoate transport via vectoral Co-A coupling), EC 6.2.1.3
   ATP [cytosol] + CoA [cytosol] + H+ [extracellular space] + Myristic acid [extracellular space] -> PPi [cytosol] + 2 H+ [cytosol] + AMP [cytosol] + Myristoyl-CoA [cytosol]
   Genes: NC_010628_1_2510864_2509407

13. fatty-acid-CoA ligase (tetradecenoate transport via vectoral Co-A coupling), EC 6.2.1.3
   ATP [cytosol] + CoA [cytosol] + H+ [extracellular space] + tetradecenoate [extracellular space] -> PPi [cytosol] + H+ [cytosol] + AMP [cytosol] + Tetradecenoyl-CoA [cytosol]
   Genes: NC_010628_1_2510864_2509407

14. fatty-acid-CoA ligase (hexadecanoate transport via vectoral Co-A coupling), EC 6.2.1.3
   ATP [cytosol] + CoA [cytosol] + H+ [extracellular space] + Palmitate [extracellular space] -> PPi [cytosol] + 2 H+ [cytosol] + AMP [cytosol] + Palmitoyl-CoA [cytosol]
   Genes: NC_010628_1_2510864_2509407

15. fatty-acid-CoA ligase (hexadecenoate transport via vectoral Co-A coupling), EC 6.2.1.3
   ATP [cytosol] + CoA [cytosol] + H+ [extracellular space] + hexadecenoate [extracellular space] -> PPi [cytosol] + H+ [cytosol] + AMP [cytosol] + Hexadecenoyl-CoA [cytosol]
   Genes: NC_010628_1_2510864_2509407

16. fatty-acid-CoA ligase (octadecanoate transport via vectoral Co-A coupling), EC 6.2.1.3
   ATP [cytosol] + CoA [cytosol] + H+ [extracellular space] + ocdca [extracellular space] -> PPi [cytosol] + 2 H+ [cytosol] + AMP [cytosol] + strcoa [cytosol]
   Genes: NC_010628_1_2510864_2509407

17. fatty-acid-CoA ligase (octadecenoate transport via vectoral Co-A coupling), EC 6.2.1.3
   ATP [cytosol] + CoA [cytosol] + H+ [extracellular space] + octadecenoate [extracellular space] -> PPi [cytosol] + H+ [cytosol] + AMP [cytosol] + Octadecenoyl-CoA [cytosol]
   Genes: NC_010628_1_2510864_2509407

18. fatty-acid-CoA ligase (hexanoate transport via vectoral Co-A coupling), EC 6.2.1.3
   ATP [cytosol] + CoA [cytosol] + H+ [extracellular space] + Hexanoate [extracellular space] -> PPi [cytosol] + 2 H+ [cytosol] + AMP [cytosol] + Hexanoyl-CoA [cytosol]
   Genes: NC_010628_1_2510864_2509407

19. fatty-acid-CoA ligase (octanoate transport via vectoral Co-A coupling), EC 6.2.1.3
   ATP [cytosol] + CoA [cytosol] + H+ [extracellular space] + octanoate [extracellular space] -> PPi [cytosol] + 2 H+ [cytosol] + AMP [cytosol] + Octanoyl-CoA [cytosol]
   Genes: NC_010628_1_2510864_2509407

20. octanoyl-CoA ligase, EC 6.2.1.3
   ATP + CoA + octanoate -> PPi + H+ + AMP + Octanoyl-CoA  (cytosol)
   Genes: NC_010628_1_2510864_2509407

21. fatty-acid--CoA ligase (octadecynoate), EC 6.2.1.3
   ATP + CoA + octadecynoate -> PPi + AMP + Octadecynoyl-CoA  (cytosol)
   Genes: NC_010628_1_2510864_2509407

22. acyl-coenzyme A ligase, EC 6.2.1.3
   ATP + CoA + ocdca -> PPi + H+ + AMP + strcoa  (cytosol)
   Genes: NC_010628_1_2510864_2509407

23. acyl-coenzyme A ligase, EC 6.2.1.3
   ATP + CoA + ddca -> PPi + H+ + AMP + Lauroyl-CoA  (cytosol)
   Genes: NC_010628_1_2510864_2509407

24. fatty-acid--CoA ligase (decanoate), peroxisomal, EC 6.2.1.3
   ATP + CoA + Decanoate -> PPi + H+ + AMP + Decanoyl-CoA  (cytosol)
   Genes: NC_010628_1_2510864_2509407

25. fatty-acid--CoA ligase (Iso-C16:1), EC 6.2.1.3
   ATP + CoA + Fatty acid (Iso-C16:1) <-> PPi + H+ + AMP + Iso-C16:1 CoA  (cytosol)
   Genes: NC_010628_1_2510864_2509407

26. fatty-acid--CoA ligase (anteiso-C17:1), EC 6.2.1.3
   ATP + CoA + Fatty acid (Anteiso-C17:1) <-> PPi + H+ + AMP + Anteiso-C17:1 CoA  (cytosol)
   Genes: NC_010628_1_2510864_2509407

27. fatty-acid--CoA ligase (Iso-C17:1), EC 6.2.1.3
   ATP + CoA + Fatty acid (Iso-C17:1) <-> PPi + H+ + AMP + Iso-C17:1 CoA  (cytosol)
   Genes: NC_010628_1_2510864_2509407

28. fatty-acid--CoA ligase (Iso-C14:0), EC 6.2.1.3
   ATP + CoA + fa1 -> PPi + AMP + Iso-C14:0 CoA  (cytosol)
   Genes: NC_010628_1_2510864_2509407

29. fatty-acid--CoA ligase (anteiso-C15:0), EC 6.2.1.3
   ATP + CoA + fa4 -> PPi + AMP + Anteiso-C15:0 CoA  (cytosol)
   Genes: NC_010628_1_2510864_2509407

30. fatty-acid--CoA ligase (Iso-C15:0), EC 6.2.1.3
   ATP + CoA + fa3 -> PPi + AMP + Iso-C15:0 CoA  (cytosol)
   Genes: NC_010628_1_2510864_2509407

31. fatty-acid--CoA ligase (Iso-C16:0), EC 6.2.1.3
   ATP + CoA + fa6 -> PPi + AMP + Iso-C16:0 CoA  (cytosol)
   Genes: NC_010628_1_2510864_2509407

32. fatty-acid--CoA ligase (Iso-C17:0), EC 6.2.1.3
   ATP + CoA + fa11 -> PPi + AMP + Iso-C17:0 CoA  (cytosol)
   Genes: NC_010628_1_2510864_2509407

33. acyl coa transferase (c18:1(c9)), EC 6.2.1.3
   ATP + CoA + Oleate -> PPi + H+ + AMP + cis-octadec-9-enoyl-coa  (cytosol)
   Genes: NC_010628_1_2510864_2509407